One subsystem of Path2Models BMID000000140366, a genome-scale metabolic model of Shewanella amazonensis (strain ATCC BAA-1098 / SB2B): 31 reactions and 41 genes.
The model assigns no subsystems; reactions are grouped by the KEGG pathway of their KEGG reaction, so a group may be only a fragment of its pathway. Arrows are two-way because the pipeline did not curate directions.

reaction | equation | compartment | EC | gene rule | PMID
L-serine hydro-lyase [adding 1-C-(indol-3-yl)glycerol 3-phosphate; L-tryptophan and glyceraldehyde-3-phosphate-forming] | H2O + D-glyceraldehyde 3-phosphate + L-tryptophan zwitterion ⇌ L-serine + (1S,2R)-1-C-(indol-3-yl)glycerol 3-phosphate(2-) | intracellular | 4.2.1.20 | Sama_2133 or Sama_2134 or MetaCyc_GH0T_2218_MONOMER or MetaCyc_GH0T_2219_MONOMER | -
(1S,2R)-1-C-(indol-3-yl)glycerol 3-phosphate D-glyceraldehyde-3-phosphate-lyase | indole + D-glyceraldehyde 3-phosphate ⇌ (1S,2R)-1-C-(indol-3-yl)glycerol 3-phosphate(2-) | intracellular | 4.1.2.8, 4.2.1.20 | Sama_2134 or MetaCyc_GH0T_2218_MONOMER or MetaCyc_GH0T_2219_MONOMER | -
1-(2-Carboxyphenylamino)-1-deoxy-D-ribulose-5-phosphate carboxy-lyase(cyclizing) | H(+) + 1-(2-carboxylatophenylamino)-1-deoxy-D-ribulose 5-phosphate(3-) ⇌ CO(2) + H2O + (1S,2R)-1-C-(indol-3-yl)glycerol 3-phosphate(2-) | intracellular | 4.1.1.48 | Sama_2132 or MetaCyc_GH0T_2217_MONOMER | -
prephenate hydro-lyase (decarboxylating; phenylpyruvate-forming) | H(+) + prephenate ⇌ CO(2) + H2O + keto-phenylpyruvate | intracellular | 1.3.1.12, 4.2.1.51, 4.2.1.91 | Sama_0898 or MetaCyc_GH0T_929_MONOMER | -
L-arogenate hydro-lyase (decarboxylating; L-phenylalanine-forming) | H(+) + L-arogenate(1-) ⇌ CO(2) + H2O + L-phenylalanine | intracellular | 4.2.1.51, 4.2.1.91 | Sama_0898 | -
Prephenate:NAD+ oxidoreductase(decarboxylating) | prephenate + NAD(+) ⇌ NADH(2-) + CO(2) + 3-(4-hydroxyphenyl)pyruvate | intracellular | 1.3.1.12, 1.3.1.43, 1.3.1.52 | Sama_0894 or MetaCyc_GH0T_925_MONOMER | -
L-tyrosine:2-oxoglutarate aminotransferase | 2-oxoglutarate + L-tyrosine zwitterion ⇌ 3-(4-hydroxyphenyl)pyruvate + L-glutamate | intracellular | 2.6.1.1, 2.6.1.5, 2.6.1.57, 2.6.1.9 | Sama_1733 or Sama_1943 or Sama_1805 or MetaCyc_GH0T_1796_MONOMER or MetaCyc_GH0T_1871_MONOMER | -
Prephenate:NADP+ oxidoreductase(decarboxylating) | CO(2) + 3-(4-hydroxyphenyl)pyruvate + NADPH ⇌ NADP(+) + prephenate | intracellular | 1.3.1.13, 1.3.1.43 | Sama_0894 | -
Shikimate:NADP+ 3-oxidoreductase | H(+) + NADPH + 3-Dehydroshikimate ⇌ NADP(+) + shikimate | intracellular | 1.1.1.25, 1.1.1.282 | Sama_0052 or MetaCyc_GH0T_52_MONOMER | -
ATP:shikimate 3-phosphotransferase | H(+) + 3-phosphoshikimate + ADP ⇌ ATP + shikimate | intracellular | 2.7.1.71 | Sama_3368 or MetaCyc_GH0T_3493_MONOMER | -
Shikimate:pyrroloquinoline-quinone 3-oxidoreductase | 3-Dehydroshikimate + pyrroloquinoline quinol(3-) ⇌ pyrroloquinoline quinone + shikimate | intracellular | 1.1.5.8, 1.1.99.25 | Sama_0052 | -
shikimate:NAD+ 3-oxidoreductase | H(+) + NADH(2-) + 3-Dehydroshikimate ⇌ shikimate + NAD(+) | intracellular | 1.1.1.-, 1.1.1.25, 1.1.1.282 | Sama_0052 | -
L-phenylalanine:NAD+ oxidoreductase (deaminating) | H2O + NAD(+) + L-phenylalanine ⇌ H(+) + NADH(2-) + NH4(+) + keto-phenylpyruvate | intracellular | 1.4.1.20, 1.4.1.9 | Sama_1733 or Sama_1805 or Sama_1943 | -
chorismate pyruvate-lyase (amino-accepting; anthranilate-forming) | H(+) + anthranilate + H2O + pyruvate ⇌ NH4(+) + chorismate(2-) | intracellular | 4.1.3.27 | Sama_2129 or Sama_2130 | -
5-O-(1-Carboxyvinyl)-3-phosphoshikimate phosphate-lyase (chorismate-forming) | chorismate(2-) + phosphate ⇌ 5-O-(1-carboxylatovinyl)-3-phosphonatoshikimate | intracellular | 4.2.3.5 | Sama_2159 or MetaCyc_GH0T_2244_MONOMER | -
Phosphoenolpyruvate:3-phosphoshikimate 5-O-(1-carboxyvinyl)-transferase | 3-phosphoshikimate + phosphoenolpyruvate ⇌ 5-O-(1-carboxylatovinyl)-3-phosphonatoshikimate + phosphate | intracellular | 2.5.1.19 | Sama_1734 or MetaCyc_GH0T_1797_MONOMER | -
Chorismate pyruvate-lyase (amino-accepting) | H(+) + anthranilate + pyruvate + L-glutamate ⇌ chorismate(2-) + L-glutamine zwitterion | intracellular | 4.1.3.27 | Sama_2129 or Sama_2130 or MetaCyc_GH0T_3749_MONOMER or MetaCyc_GH0T_2214_MONOMER | -
Chorismate pyruvatemutase | chorismate(2-) ⇌ prephenate | intracellular | 5.4.99.5 | Sama_0894 or Sama_0898 or MetaCyc_GH0T_929_MONOMER or MetaCyc_GH0T_925_MONOMER | -
L-arogenate:2-oxoglutarate aminotransferase | oxaloacetate + L-arogenate(1-) ⇌ L-aspartate(1-) + prephenate | intracellular | 2.6.1.57, 2.6.1.78 | Sama_1805 | -
L-Phenylalanine:oxygen oxidoreductase (deaminating) | H2O + dioxygen + L-phenylalanine ⇌ NH4(+) + keto-phenylpyruvate + hydrogen peroxide | intracellular | 1.4.3.2 | Sama_1733 or Sama_1805 or Sama_1943 | -
L-Tyrosine:oxygen oxidoreductase (deaminating) | H(+) + H2O + dioxygen + L-tyrosine zwitterion ⇌ H(+) + NH4(+) + 3-(4-hydroxyphenyl)pyruvate + hydrogen peroxide | intracellular | 1.4.3.2 | Sama_1733 or Sama_1805 or Sama_1943 | -
L-tyrosine:pyruvate aminotransferase | pyruvate + L-tyrosine zwitterion ⇌ 3-(4-hydroxyphenyl)pyruvate + L-alanine zwitterion | intracellular | 2.6.1.58 | Sama_1733 or Sama_1805 or Sama_1943 | -
L-phenylalanine:pyruvate aminotransferase | pyruvate + L-phenylalanine ⇌ keto-phenylpyruvate + L-alanine zwitterion | intracellular | 2.6.1.58 | Sama_1733 or Sama_1805 or Sama_1943 | -
L-Phenylalanine:2-oxoglutarate aminotransferase | 2-oxoglutarate + L-phenylalanine ⇌ keto-phenylpyruvate + L-glutamate | intracellular | 2.6.1.1, 2.6.1.24, 2.6.1.42, 2.6.1.5, 2.6.1.57, 2.6.1.58, 2.6.1.60, 2.6.1.7, 2.6.1.9 | Sama_1805 or Sama_1943 or Sama_1733 or MetaCyc_GH0T_1796_MONOMER or MetaCyc_GH0T_1871_MONOMER | -
L-Phenylalanine,tetrahydrobiopterin:oxygen oxidoreductase (4-hydroxylating) | 5,6,7,8-tetrahydrobiopterin + dioxygen + L-phenylalanine ⇌ H2O + D-erythro-7,8-dihydrobiopterin + L-tyrosine zwitterion | intracellular | 1.14.16.1 | Sama_2222 | -
L-serine hydro-lyase (adding indole; L-tryptophan-forming) | H2O + L-tryptophan zwitterion ⇌ indole + L-serine | intracellular | 4.2.1.122, 4.2.1.20 | Sama_2133 or Sama_2134 or MetaCyc_GH0T_2218_MONOMER or MetaCyc_GH0T_2219_MONOMER | -
Phosphoenolpyruvate:D-erythrose-4-phosphate C-(1-carboxyvinyl)transferase (phosphate hydrolysing, 2-carboxy-2-oxoethyl-forming) | H2O + D-erythrose 4-phosphate(2-) + phosphoenolpyruvate ⇌ 7-phospho-2-dehydro-3-deoxy-D-arabino-heptonate + phosphate | intracellular | 2.5.1.54, 4.1.2.15 | Sama_0657 or Sama_0893 or Sama_2074 or MetaCyc_GH0T_687_MONOMER or MetaCyc_GH0T_924_MONOMER or MetaCyc_GH0T_2151_MONOMER | -
2-Dehydro-3-deoxy-D-arabino-heptonate 7-phosphate phosphate-lyase (cyclyzing) | (-)-3-dehydroquinate + phosphate ⇌ 7-phospho-2-dehydro-3-deoxy-D-arabino-heptonate | intracellular | 4.2.3.4, 4.6.1.3 | Sama_3367 or MetaCyc_GH0T_3492_MONOMER | -
N-(5-Phospho-D-ribosyl)anthranilate:pyrophosphate phosphoribosyl-transferase | anthranilate + 5-phosphoribosyl diphosphate ⇌ diphosphate(3-) + N-(5-phosphonato-beta-D-ribosyl)anthranilate | intracellular | 2.4.2.18 | Sama_2131 or MetaCyc_GH0T_2215_MONOMER or MetaCyc_GH0T_2216_MONOMER | -
N-(5-Phospho-beta-D-ribosyl)anthranilate ketol-isomerase | N-(5-phosphonato-beta-D-ribosyl)anthranilate ⇌ 1-(2-carboxylatophenylamino)-1-deoxy-D-ribulose 5-phosphate(3-) | intracellular | 5.3.1.24 | Sama_2132 or MetaCyc_GH0T_2217_MONOMER | -
3-Dehydroquinate hydro-lyase | H2O + 3-Dehydroshikimate ⇌ (-)-3-dehydroquinate | intracellular | 4.2.1.10 | Sama_3194 or MetaCyc_GH0T_3314_MONOMER | -

Genes: Sama_2133, Sama_2134, MetaCyc_GH0T_2218_MONOMER, MetaCyc_GH0T_2219_MONOMER, Sama_1733, Sama_1943, Sama_1805, MetaCyc_GH0T_1796_MONOMER, MetaCyc_GH0T_1871_MONOMER, Sama_2222, Sama_0657, Sama_0893, Sama_2074, MetaCyc_GH0T_687_MONOMER, MetaCyc_GH0T_924_MONOMER, MetaCyc_GH0T_2151_MONOMER, Sama_2159, MetaCyc_GH0T_2244_MONOMER, Sama_2132, MetaCyc_GH0T_2217_MONOMER, Sama_2131, MetaCyc_GH0T_2215_MONOMER, MetaCyc_GH0T_2216_MONOMER, Sama_2129, Sama_2130, MetaCyc_GH0T_3749_MONOMER, MetaCyc_GH0T_2214_MONOMER, Sama_0894, Sama_0898, MetaCyc_GH0T_929_MONOMER, MetaCyc_GH0T_925_MONOMER, Sama_1734, MetaCyc_GH0T_1797_MONOMER, Sama_3368, MetaCyc_GH0T_3493_MONOMER, Sama_0052, MetaCyc_GH0T_52_MONOMER, Sama_3194, MetaCyc_GH0T_3314_MONOMER, Sama_3367, MetaCyc_GH0T_3492_MONOMER

Subsystem: Phenylalanine, tyrosine and tryptophan biosynthesis